JX_bin_10_pep (JianfengLiu1/Biohydrogen_GEMs_iMeta): Arginine and proline metabolism
Organism: an organism or community that the file does not name
10 reactions and 7 genes.
The model file names no subsystems; reactions are grouped by the subsystem or pathway that their identifiers have in BiGG, VMH, KEGG or MetaCyc, so a group may be only a fragment of its pathway.

1. Acetylornithine deacetylase, EC 3.5.1.14, 3.5.1.16
   N2-Acetyl-L-ornithine + H2O -> Acetate + Ornithine  (cytosol)
   Genes: JX_bin_10_GM000710

2. Ornithine Decarboxylase, EC 4.1.1.17
   H+ + Ornithine -> CO2 + Putrescine  (cytosol)
   Genes: JX_bin_10_GM000501

3. Putrescine Transaminase, EC 2.6.1.29, 2.6.1.82
   2-Oxoglutarate + Putrescine -> 4-Aminobutanal + L-Glutamate  (cytosol)
   Genes: JX_bin_10_GM001386

4. N-acetylglutamate synthase, EC 2.3.1.1
   Acetyl-CoA + L-Glutamate -> N-Acetyl-L-glutamate + Coenzyme A + H+  (cytosol)
   Genes: JX_bin_10_GM000776

5. Acetylglutamate kinase, EC 2.7.2.8
   N-Acetyl-L-glutamate + ATP -> N-Acetyl-L-glutamyl 5-phosphate + ADP  (cytosol)
   Genes: JX_bin_10_GM000777

6. N-acetyl-g-glutamyl-phosphate reductase, EC 1.2.1.38
   N-Acetyl-L-glutamate 5-semialdehyde + Nicotinamide adenine dinucleotide phosphate + Phosphate <-> N-Acetyl-L-glutamyl 5-phosphate + H+ + Nicotinamide adenine dinucleotide phosphate - reduced  (cytosol)
   Genes: JX_bin_10_GM000775

7. Acetylornithine transaminase, EC 2.6.1.11
   N2-Acetyl-L-ornithine + 2-Oxoglutarate <-> N-Acetyl-L-glutamate 5-semialdehyde + L-Glutamate  (cytosol)
   Genes: JX_bin_10_GM000778

8. Argininosuccinate lyase, EC 4.3.2.1
   N(omega)-(L-Arginino)succinate <-> L-Arginine + Fumarate  (cytosol)

9. Arginine decarboxylase, EC 4.1.1.19
   L-Arginine + H+ -> Agmatine + CO2  (cytosol)
   Genes: JX_bin_10_GM000501

10. Agmatinase, EC 3.5.3.11
   Agmatine + H2O -> Putrescine + Urea  (cytosol)